Cardiolipin Biosynthesis CL(15:0/i-15:0/a-21:0/a-21:0) (SMP0223005)

Organism: Homo sapiens
Category: Metabolic

Summary:
Cardiolipin (CL) is an important component of the inner mitochondrial membrane where it constitutes about 20% of the total lipid composition. It is essential for the optimal function of numerous enzymes that are involved in mitochondrial energy metabolism (Wikipedia). Cardiolipin biosynthesis occurs mainly in the mitochondria, but there also exists an alternative synthesis route for CDP-diacylglycerol that takes place in the endoplasmic reticulum. This second route may supplement this pathway. All membrane-localized enzymes are coloured dark green in the image. First, dihydroxyacetone phosphate (or glycerone phosphate) from glycolysis is used by the cytosolic enzyme glycerol-3-phosphate dehydrogenase [NAD(+)] to synthesize sn-glycerol 3-phosphate. Second, the mitochondrial outer membrane enzyme glycerol-3-phosphate acyltransferase esterifies an acyl-group to the sn-1 position of sn-glycerol 3-phosphate to form 1-acyl-sn-glycerol 3-phosphate (lysophosphatidic acid or LPA). Third, the enzyme 1-acyl-sn-glycerol-3-phosphate acyltransferase converts LPA into phosphatidic acid (PA or 1,2-diacyl-sn-glycerol 3-phosphate) by esterifying an acyl-group to the sn-2 position of the glycerol backbone. PA is then transferred to the inner mitochondrial membrane to continue cardiolipin synthesis. Fourth, magnesium-dependent phosphatidate cytidylyltransferase catalyzes the conversion of PA into CDP-diacylglycerol. Fifth, CDP-diacylglycerol--glycerol-3-phosphate 3-phosphatidyltransferase synthesizes phosphatidylglycerophosphate (PGP). Sixth, phosphatidylglycerophosphatase and protein-tyrosine phosphatase dephosphorylates PGP to form phosphatidylglycerol (PG). Last, cardiolipin synthase catalyzes the synthesis of cardiolipin by transferring a phosphatidyl group from a second CDP-diacylglycerol to PG. It requires a divalent metal cation cofactor.

Reactions among these elements:
1. Dihydroxyacetone phosphate + NADH => Glycerol 3-phosphate + NAD; enzyme: Glycerol-3-phosphate dehydrogenase [NAD(+)], cytoplasmic (GPD1)
2. CDP-DG(15:0/15:0) + Glycerol 3-phosphate => PGP(15:0/15:0) + Cytidine monophosphate; enzyme: CDP-diacylglycerol--glycerol-3-phosphate 3-phosphatidyltransferase, mitochondrial

Proteins:
Glycerol-3-phosphate dehydrogenase [NAD(+)], cytoplasmic (GPD1, P21695); 1-Acyl-sn-glycerol-3-phosphate acyltransferase epsilon (AGPAT5, Q9NUQ2); Phosphatidate cytidylyltransferase 2 (CDS2, O95674); CDP-diacylglycerol--glycerol-3-phosphate 3-phosphatidyltransferase, mitochondrial (PGS1, Q32NB8); Phosphatidylglycerophosphatase and protein-tyrosine phosphatase 1 (PTPMT1, Q8WUK0); Cardiolipin synthase (CRLS1, Q9UJA2); Glycerol-3-phosphate acyltransferase

Genes in the diagram:
GPAM

Metabolites:
CDP-DG(15:0/15:0); Coenzyme A; Cytidine monophosphate; Cytidine triphosphate; Dihydroxyacetone phosphate; Glycerol 3-phosphate; Hydrogen Ion; LysoPA(15:0/0:0); NAD; NADH; Oleoyl-CoA; PA(15:0/15:0); PG(16:0/16:0); PGP(15:0/15:0); Phosphate; Pyrophosphate; Tetradecanoyl-CoA ; Water

References:
PMID 16678169, PMID 21173190, PMID 22409430, PMID 18238778, PMID 16460752, PMID 24549054, PMID 7772607, PMID 14702039, PMID 17974005